halo_metacycmodel_60 (Halo-GEM), a genome-scale metabolic model of an organism that the file does not name: subsystems with one or two reactions (part 2 of 6)

sorbitol biosynthesis II
1. D-gluconate kinase;gluconokinase, EC 2.7.1.12
   ATP + D-gluconate -> ADP + D-gluconate 6-phosphate + H+  (system)
   Genes: g2982

trehalose degradation II (cytosolic)
1. glucokinase;alpha-D-glucopyranose 6-kinase;ATP:D-glucose 6-phosphotransferase;hexokinase, EC 2.7.1.1, 2.7.1.2
   ATP + D-Glucose -> ADP + D-glucose-6-phosphate + H+  (system)
   Genes: g3433

trehalose degradation IV
1. glucokinase;alpha-D-glucopyranose 6-kinase;ATP:D-glucose 6-phosphotransferase;hexokinase, EC 2.7.1.1, 2.7.1.2
   ATP + D-Glucose -> ADP + D-glucose-6-phosphate + H+  (system)
   Genes: g3433

trehalose degradation I (low osmolarity)
1. trehalose-6-phosphate hydrolase, EC 3.2.1.93
   alpha,alpha-trehalose 6-phosphate + H2O -> D-glucose-6-phosphate + D-Glucose  (system)
   Genes: g3404 or g3411
2. glucokinase;alpha-D-glucopyranose 6-kinase;ATP:D-glucose 6-phosphotransferase;hexokinase, EC 2.7.1.1, 2.7.1.2
   ATP + D-Glucose -> ADP + D-glucose-6-phosphate + H+  (system)
   Genes: g3433

trehalose degradation V
1. glucokinase;alpha-D-glucopyranose 6-kinase;ATP:D-glucose 6-phosphotransferase;hexokinase, EC 2.7.1.1, 2.7.1.2
   ATP + D-Glucose -> ADP + D-glucose-6-phosphate + H+  (system)
   Genes: g3433
2. phosphoglucomutase;alpha-phosphoglucomutase, EC 5.4.2.2
   alpha-D-glucopyranose 1-phosphate <-> D-glucose-6-phosphate  (system)
   Genes: g0542 or g2440

GDP-glucose biosynthesis
1. glucokinase;alpha-D-glucopyranose 6-kinase;ATP:D-glucose 6-phosphotransferase;hexokinase, EC 2.7.1.1, 2.7.1.2
   ATP + D-Glucose -> ADP + D-glucose-6-phosphate + H+  (system)
   Genes: g3433
2. phosphoglucomutase;alpha-phosphoglucomutase, EC 5.4.2.2
   alpha-D-glucopyranose 1-phosphate <-> D-glucose-6-phosphate  (system)
   Genes: g0542 or g2440

glycogen degradation I
1. glucokinase;alpha-D-glucopyranose 6-kinase;ATP:D-glucose 6-phosphotransferase;hexokinase, EC 2.7.1.1, 2.7.1.2
   ATP + D-Glucose -> ADP + D-glucose-6-phosphate + H+  (system)
   Genes: g3433
2. phosphoglucomutase;alpha-phosphoglucomutase, EC 5.4.2.2
   alpha-D-glucopyranose 1-phosphate <-> D-glucose-6-phosphate  (system)
   Genes: g0542 or g2440

oleate beta-oxidation (thioesterase-dependent, yeast)
1. acyl-CoA thioesterase
   (3E,5Z)-tetradeca-3,5-dienoyl-CoA + H2O -> CoA + (3E,5Z)-tetradecadienoate + H+  (system)
   Genes: g0043

oleate beta-oxidation
1. acyl-CoA thioesterase
   (3E,5Z)-tetradeca-3,5-dienoyl-CoA + H2O -> CoA + (3E,5Z)-tetradecadienoate + H+  (system)
   Genes: g0043

UDP-alpha-D-glucose biosynthesis I
1. UTP-glucose-1-phosphate uridylyltransferase;UTP--glucose-1-phosphate uridylyltransferase;UDP-glucose pyrophosphorylase;UTPmdashglucose-1-phosphate uridylyltransferase;UTP:glucose-1-phosphate uridylyltransferase;UDP-galactose/glucose pyrophosphorylase;UDP-D-glucose pyrophosphorylase, EC 2.7.7.64, 2.7.7.9
   alpha-D-glucopyranose 1-phosphate + H+ + UTP <-> UDP-alpha-D-glucose + diphosphate  (system)
   Genes: g0541
   Evidence: PMID 16829585
2. phosphoglucomutase;alpha-phosphoglucomutase, EC 5.4.2.2
   alpha-D-glucopyranose 1-phosphate <-> D-glucose-6-phosphate  (system)
   Genes: g0542 or g2440

stachyose degradation
1. UTP-glucose-1-phosphate uridylyltransferase;UTP--glucose-1-phosphate uridylyltransferase;UDP-glucose pyrophosphorylase;UTPmdashglucose-1-phosphate uridylyltransferase;UTP:glucose-1-phosphate uridylyltransferase;UDP-galactose/glucose pyrophosphorylase;UDP-D-glucose pyrophosphorylase, EC 2.7.7.64, 2.7.7.9
   alpha-D-glucopyranose 1-phosphate + H+ + UTP <-> UDP-alpha-D-glucose + diphosphate  (system)
   Genes: g0541
   Evidence: PMID 16829585

superpathway of glycolysis and the Entner-Doudoroff pathway
1. glucose-6-phosphate dehydrogenase;glucose-6-phosphate 1-dehydrogenase;NADP+-dependent glucose-6-phosphate dehydrogenase, EC 1.1.1.49
   D-glucose-6-phosphate + NADP+ -> 6-phospho D-glucono-1,5-lactone + NADPH + H+  (system)
   Genes: g3427
2. 6-phosphogluconolactonase, EC 3.1.1.31
   6-phospho D-glucono-1,5-lactone + H2O -> D-gluconate 6-phosphate + H+  (system)
   Genes: g3428

pentose phosphate pathway (oxidative branch) I
1. glucose-6-phosphate dehydrogenase;glucose-6-phosphate 1-dehydrogenase;NADP+-dependent glucose-6-phosphate dehydrogenase, EC 1.1.1.49
   D-glucose-6-phosphate + NADP+ -> 6-phospho D-glucono-1,5-lactone + NADPH + H+  (system)
   Genes: g3427
2. 6-phosphogluconolactonase, EC 3.1.1.31
   6-phospho D-glucono-1,5-lactone + H2O -> D-gluconate 6-phosphate + H+  (system)
   Genes: g3428

D-glucarate degradation I
1. glycerate 2-kinase, EC 2.7.1.165
   ATP + (R)-glycerate -> 2-phospho-D-glycerate + ADP + H+  (system)
   Genes: g1238 or g3358

2-O-alpha-mannosyl-D-glycerate degradation
1. glycerate 2-kinase, EC 2.7.1.165
   ATP + (R)-glycerate -> 2-phospho-D-glycerate + ADP + H+  (system)
   Genes: g1238 or g3358

D-galactarate degradation I
1. glycerate 2-kinase, EC 2.7.1.165
   ATP + (R)-glycerate -> 2-phospho-D-glycerate + ADP + H+  (system)
   Genes: g1238 or g3358

4-aminobutanoate degradation III
1. 4-aminobutyrate transaminase;gamma-aminobutyrate transaminase;4-aminobutyrate aminotransferase, EC 2.6.1.19
   2-oxoglutarate + 4-aminobutanoate <-> L-glutamate + succinate semialdehyde  (system)
   Genes: g1461 or g1605
2. NAD(P)+-dependent succinate semialdehyde dehydrogenase;succinate-semialdehyde dehydrogenase, EC 1.2.1.16
   NAD(P)+ + succinate semialdehyde + H2O -> NADH-P-OR-NOP + 2 H+ + succinate  (system)
   Genes: g0125

tetrahydrofolate salvage from 5,10-methenyltetrahydrofolate
1. methenyl tetrahydrofolate cyclohydrolase;methenyltetrahydrofolate cyclohydrolase;5,10-methenyltetrahydrofolate 5-hydrolase (decyclizing);5,10-methenyl-tetrahydropteroyl-[gamma-Glu] 5-hydrolase (decyclizing), EC 3.5.4.9
   5-10-METHENYL-THF-GLU-N + H2O <-> FORMYL-THF-GLU-N + H+  (system)
   Genes: g2507 or g3915
2. phosphoribosylglycinamide formyltransferase, EC 2.1.2.2
   N1-(5-phospho-beta-D-ribosyl)glycinamide + FORMYL-THF-GLU-N <-> N2-formyl-N1-(5-phospho-beta-D-ribosyl)glycinamide + H+ + H4PteGlun  (system)
   Genes: g3655

nucleoside and nucleotide degradation (archaea)
1. guanosine phosphorylase, EC 2.4.2.15, 2.4.2.1
   guanosine + phosphate <-> guanine + alpha-D-ribose-1-phosphate  (system)
   Genes: g2888
2. adenosine phosphorylase, EC 2.4.2.1
   adenosine + phosphate <-> adenine + alpha-D-ribose-1-phosphate  (system)
   Genes: g2888

D-altritol and galactitol degradation
1. galactitol 2-dehydrogenase, EC 1.1.1.16
   galactitol + NAD+ -> NADH + H+ + keto-D-tagatose  (system)
   Genes: g3004

2-chloroacrylate degradation I
1. 2-chloroacrylate reductase, EC 1.3.1.103
   2-chloroacrylate + NADPH + H+ -> (S)-2-chloropropanoate + NADP+  (system)
   Genes: g0176
2. (S)-2-chloropropionate dehalogenase, EC 3.8.1.2
   (S)-2-chloropropanoate + H2O -> chloride + (R)-lactate + H+  (system)
   Genes: g1039
   Evidence: PMID 15781461

4-aminobutanoate degradation II
1. 4-aminobutyrate transaminase;gamma-aminobutyrate transaminase;4-aminobutyrate aminotransferase, EC 2.6.1.19
   2-oxoglutarate + 4-aminobutanoate <-> L-glutamate + succinate semialdehyde  (system)
   Genes: g1461 or g1605
2. NADP+-dependent succinate-semialdehyde dehydrogenase;succinate semialdehyde dehydrogenase;succinate-semialdehyde dehydrogenase (NADP+), EC 1.2.1.79
   NADP+ + succinate semialdehyde + H2O -> NADPH + 2 H+ + succinate  (system)
   Genes: g0506 or g1462

4-aminobutanoate degradation V
1. 4-aminobutyrate transaminase;gamma-aminobutyrate transaminase;4-aminobutyrate aminotransferase, EC 2.6.1.19
   2-oxoglutarate + 4-aminobutanoate <-> L-glutamate + succinate semialdehyde  (system)
   Genes: g1461 or g1605

4-aminobutanoate degradation I
1. 4-aminobutyrate transaminase;gamma-aminobutyrate transaminase;4-aminobutyrate aminotransferase, EC 2.6.1.19
   2-oxoglutarate + 4-aminobutanoate <-> L-glutamate + succinate semialdehyde  (system)
   Genes: g1461 or g1605
2. succinate semialdehyde dehydrogenase, NAD+-dependent;succinate-semialdehyde dehydrogenase (NAD+), EC 1.2.1.24
   NAD+ + succinate semialdehyde + H2O -> NADH + 2 H+ + succinate  (system)
   Genes: g0887

felinine and 3-methyl-3-sulfanylbutan-1-ol biosynthesis
1. 2-iminopropanoate deaminase, EC 3.5.99.10
   2-iminopropanoate + H2O -> ammonium + pyruvate  (system)
   Genes: g1856

D-serine degradation
1. 2-iminopropanoate deaminase, EC 3.5.99.10
   2-iminopropanoate + H2O -> ammonium + pyruvate  (system)
   Genes: g1856

L-tryptophan degradation II (via pyruvate)
1. 2-iminopropanoate deaminase, EC 3.5.99.10
   2-iminopropanoate + H2O -> ammonium + pyruvate  (system)
   Genes: g1856

L-cysteine degradation II
1. 2-iminopropanoate deaminase, EC 3.5.99.10
   2-iminopropanoate + H2O -> ammonium + pyruvate  (system)
   Genes: g1856

L-serine degradation
1. 2-iminopropanoate deaminase, EC 3.5.99.10
   2-iminopropanoate + H2O -> ammonium + pyruvate  (system)
   Genes: g1856

L-cysteine biosynthesis III (from L-homocysteine)
1. 2-iminobutanoate deaminase, EC 3.5.99.10
   2-iminobutanoate + H+ + H2O -> 2-oxobutanoate + ammonium  (system)
   Genes: g1856

L-methionine degradation II
1. 2-iminobutanoate deaminase, EC 3.5.99.10
   2-iminobutanoate + H+ + H2O -> 2-oxobutanoate + ammonium  (system)
   Genes: g1856

hypoglycin biosynthesis
1. 2-iminobutanoate deaminase, EC 3.5.99.10
   2-iminobutanoate + H+ + H2O -> 2-oxobutanoate + ammonium  (system)
   Genes: g1856

L-threonine degradation I
1. 2-iminobutanoate deaminase, EC 3.5.99.10
   2-iminobutanoate + H+ + H2O -> 2-oxobutanoate + ammonium  (system)
   Genes: g1856
2. phosphate propionyltransferase;phosphate propanoyltransferase, EC 2.3.1.222
   propanoyl-CoA + phosphate <-> CoA + propanoyl phosphate  (system)
   Genes: g2904
   Evidence: PMID 17158662

Lipid A-core biosynthesis (E. coli K-12)
1. ADP-heptose:Kdo2-lipid A heptosyltransferase
   ADP-L-glycero-beta-D-manno-heptose + alpha-D-Kdo-(2rarr4)-alpha-D-Kdo-(2rarr6)-lipid A -> ADP + heptosyl-Kdo2-lipid A + H+  (system)
   Genes: g1944
2. ADP-heptosemdashLPS heptosyltransferase
   ADP-L-glycero-beta-D-manno-heptose + heptosyl-Kdo2-lipid A -> ADP + (heptosyl)2-Kdo2-lipid A + H+  (system)
   Genes: g1936

sucrose degradation I (sucrose phosphotransferase)
1. fructokinase;ATP:D-fructose 6-phosphotransferase;manno(fructo)kinase, EC 2.7.1.4
   ATP + beta-D-fructofuranose -> ADP + beta-D-fructofuranose 6-phosphate + H+  (system)
   Genes: g3431

sucrose degradation VII (sucrose 3-dehydrogenase)
1. fructokinase;ATP:D-fructose 6-phosphotransferase;manno(fructo)kinase, EC 2.7.1.4
   ATP + beta-D-fructofuranose -> ADP + beta-D-fructofuranose 6-phosphate + H+  (system)
   Genes: g3431

mannitol cycle
1. fructokinase;ATP:D-fructose 6-phosphotransferase;manno(fructo)kinase, EC 2.7.1.4
   ATP + beta-D-fructofuranose -> ADP + beta-D-fructofuranose 6-phosphate + H+  (system)
   Genes: g3431

D-sorbitol degradation I
1. fructokinase;ATP:D-fructose 6-phosphotransferase;manno(fructo)kinase, EC 2.7.1.4
   ATP + beta-D-fructofuranose -> ADP + beta-D-fructofuranose 6-phosphate + H+  (system)
   Genes: g3431
2. D-sorbitol dehydrogenase;L-sorbitol dehydrogenase, EC 1.1.1.14
   NAD+ + D-sorbitol <-> keto-D-fructose + NADH + H+  (system)
   Genes: g3531
   Evidence: PMID 19723296, 21212945

methyl phomopsenoate biosynthesis
1. farnesyl diphosphate synthase;omega,E,E-farnesyl diphosphate synthase;farnesyl pyrophosphate synthase, EC 2.5.1.10
   isopentenyl diphosphate + geranyl diphosphate -> (2E,6E)-farnesyl diphosphate + diphosphate  (system)
   Genes: g1735

monoacylglycerol metabolism (yeast)
1. 1-oleoylglycerol lipase, EC 3.1.1.23
   1-oleoyl-sn-glycerol + H2O -> glycerol + oleate + H+  (system)
   Genes: g3832
   Evidence: PMID 20554061

carbon tetrachloride degradation II
1. NADP-dependent formate dehydrogenase, EC 1.17.1.10
   formate + NADP+ <-> CO2 + NADPH  (system)
   Genes: g1420

GDP-D-glycero-alpha-D-manno-heptose biosynthesis
1. D-sedoheptulose 7-phosphate isomerase, EC 5.3.1.28
   Sedoheptulose7-phosphate -> D-glycero-D-manno-heptose 7-phosphate  (system)
   Genes: g0368

methylglyoxal degradation III
1. methylglyoxal reductase
   methylglyoxal + NADPH + H+ -> acetol + NADP+  (system)
   Genes: g2736 or g2940

sulfide oxidation IV (metazoa)
1. S-sulfanylglutathione dioxygenase
   S-sulfanylglutathione + oxygen -> S-sulfinatoglutathione + H+  (system)
   Genes: g0645

sulfide oxidation III (persulfide dioxygenase)
1. S-sulfanylglutathione dioxygenase
   S-sulfanylglutathione + oxygen -> S-sulfinatoglutathione + H+  (system)
   Genes: g0645

sulfur oxidation I (aerobic)
1. S-sulfanylglutathione dioxygenase
   S-sulfanylglutathione + oxygen -> S-sulfinatoglutathione + H+  (system)
   Genes: g0645

tetramethylpyrazine degradation
1. (Z)-N,N'-(but-2-ene-2,3-diyl)diacetamide hydrolase
   (Z)-N,N'-(but-2-ene-2,3-diyl)diacetamide + H2O -> acetamide + N-(3-oxobutan-2-yl)acetamide  (system)
   Genes: g0482

flavin biosynthesis IV (mammalian)
1. riboflavin kinase, EC 2.7.1.26
   ATP + riboflavin -> ADP + FMN + H+  (system)
   Genes: g1339
2. FAD synthetase;FMN adenylyltransferase, EC 2.7.7.2
   ATP + FMN + H+ -> FAD + diphosphate  (system)
   Genes: g1339

D-threitol degradation
1. D-threitol dehydrogenase, EC 1.1.1.403
   D-threitol + NAD+ <-> D-erythrulose + NADH + H+  (system)
   Genes: g0124

tRNA-uridine 2-thiolation (thermophilic bacteria)
1. cysteine desulfurase;L-cysteine:[protein cysteine] sulfurtransferase
   L-cysteine + -Cys- -> L-alanine + C15812  (system)
   Genes: g2613

tRNA-uridine 2-thiolation (mammalian mitochondria)
1. cysteine desulfurase;L-cysteine:[protein cysteine] sulfurtransferase
   L-cysteine + -Cys- -> L-alanine + C15812  (system)
   Genes: g2613

tRNA-uridine 2-thiolation (cytoplasmic)
1. cysteine desulfurase;L-cysteine:[protein cysteine] sulfurtransferase
   L-cysteine + -Cys- -> L-alanine + C15812  (system)
   Genes: g2613

L-alanine biosynthesis III
1. cysteine desulfurase;L-cysteine:[protein cysteine] sulfurtransferase
   L-cysteine + -Cys- -> L-alanine + C15812  (system)
   Genes: g2613

phosphatidylcholine resynthesis via glycerophosphocholine
1. phosphatidyl phospholipase B
   Lecithin + 2 H2O -> 2 Carboxylates + sn-glycero-3-phosphocholine + 2 H+  (system)
   Genes: g3139
   Evidence: PMID 15044461, 15611060, 16731034

pyrimidine deoxyribonucleotides dephosphorylation
1. dUTP diphosphatase;dUTP pyrophosphohydrolase;deoxyuridine 5'-triphosphate nucleotidohydrolase;deoxyuridine triphosphatase, EC 3.6.1.23, 3.6.1.9
   dUTP + H2O -> dUMP + diphosphate + H+  (system)
   Genes: g2441
2. 5-hydroxy-CTP diphosphohydrolase
   5-hydroxy-CTP + H2O -> 5-hydroxy-CMP + diphosphate + H+  (system)
   Genes: g0344

dTDP-D-ravidosamine and dTDP-4-acetyl-D-ravidosamine biosynthesis
1. glucose-1-phosphate thymidylyltransferase;dTDP-glucose pyrophosphorylase, EC 2.7.7.24
   alpha-D-glucopyranose 1-phosphate + H+ + dTTP -> dTDP-alpha-D-glucose + diphosphate  (system)
   Genes: g0572
2. dTDP-glucose 4,6-dehydratase;dTDP-D-glucose 4,6-dehydratase;dTDP-glucose-4,6-dehydratase, EC 4.2.1.46
   dTDP-alpha-D-glucose -> dTDP-4-dehydro-6-deoxy-alpha-D-glucopyranose + H2O  (system)
   Genes: g0574

dTDP-beta-L-digitoxose biosynthesis
1. glucose-1-phosphate thymidylyltransferase;dTDP-glucose pyrophosphorylase, EC 2.7.7.24
   alpha-D-glucopyranose 1-phosphate + H+ + dTTP -> dTDP-alpha-D-glucose + diphosphate  (system)
   Genes: g0572
2. dTDP-glucose 4,6-dehydratase;dTDP-D-glucose 4,6-dehydratase;dTDP-glucose-4,6-dehydratase, EC 4.2.1.46
   dTDP-alpha-D-glucose -> dTDP-4-dehydro-6-deoxy-alpha-D-glucopyranose + H2O  (system)
   Genes: g0574

dTDP-D-forosamine biosynthesis
1. glucose-1-phosphate thymidylyltransferase;dTDP-glucose pyrophosphorylase, EC 2.7.7.24
   alpha-D-glucopyranose 1-phosphate + H+ + dTTP -> dTDP-alpha-D-glucose + diphosphate  (system)
   Genes: g0572
2. dTDP-glucose 4,6-dehydratase;dTDP-D-glucose 4,6-dehydratase;dTDP-glucose-4,6-dehydratase, EC 4.2.1.46
   dTDP-alpha-D-glucose -> dTDP-4-dehydro-6-deoxy-alpha-D-glucopyranose + H2O  (system)
   Genes: g0574

dTDP-L-olivose biosynthesis
1. glucose-1-phosphate thymidylyltransferase;dTDP-glucose pyrophosphorylase, EC 2.7.7.24
   alpha-D-glucopyranose 1-phosphate + H+ + dTTP -> dTDP-alpha-D-glucose + diphosphate  (system)
   Genes: g0572
2. dTDP-glucose 4,6-dehydratase;dTDP-D-glucose 4,6-dehydratase;dTDP-glucose-4,6-dehydratase, EC 4.2.1.46
   dTDP-alpha-D-glucose -> dTDP-4-dehydro-6-deoxy-alpha-D-glucopyranose + H2O  (system)
   Genes: g0574

dTDP-L-megosamine biosynthesis
1. glucose-1-phosphate thymidylyltransferase;dTDP-glucose pyrophosphorylase, EC 2.7.7.24
   alpha-D-glucopyranose 1-phosphate + H+ + dTTP -> dTDP-alpha-D-glucose + diphosphate  (system)
   Genes: g0572
2. dTDP-glucose 4,6-dehydratase;dTDP-D-glucose 4,6-dehydratase;dTDP-glucose-4,6-dehydratase, EC 4.2.1.46
   dTDP-alpha-D-glucose -> dTDP-4-dehydro-6-deoxy-alpha-D-glucopyranose + H2O  (system)
   Genes: g0574

dTDP-beta-L-4-epi-vancosamine biosynthesis
1. glucose-1-phosphate thymidylyltransferase;dTDP-glucose pyrophosphorylase, EC 2.7.7.24
   alpha-D-glucopyranose 1-phosphate + H+ + dTTP -> dTDP-alpha-D-glucose + diphosphate  (system)
   Genes: g0572
2. dTDP-glucose 4,6-dehydratase;dTDP-D-glucose 4,6-dehydratase;dTDP-glucose-4,6-dehydratase, EC 4.2.1.46
   dTDP-alpha-D-glucose -> dTDP-4-dehydro-6-deoxy-alpha-D-glucopyranose + H2O  (system)
   Genes: g0574

dTDP-N-acetylthomosamine biosynthesis
1. glucose-1-phosphate thymidylyltransferase;dTDP-glucose pyrophosphorylase, EC 2.7.7.24
   alpha-D-glucopyranose 1-phosphate + H+ + dTTP -> dTDP-alpha-D-glucose + diphosphate  (system)
   Genes: g0572
2. dTDP-glucose 4,6-dehydratase;dTDP-D-glucose 4,6-dehydratase;dTDP-glucose-4,6-dehydratase, EC 4.2.1.46
   dTDP-alpha-D-glucose -> dTDP-4-dehydro-6-deoxy-alpha-D-glucopyranose + H2O  (system)
   Genes: g0574

dTDP-D-desosamine biosynthesis
1. glucose-1-phosphate thymidylyltransferase;dTDP-glucose pyrophosphorylase, EC 2.7.7.24
   alpha-D-glucopyranose 1-phosphate + H+ + dTTP -> dTDP-alpha-D-glucose + diphosphate  (system)
   Genes: g0572
2. dTDP-glucose 4,6-dehydratase;dTDP-D-glucose 4,6-dehydratase;dTDP-glucose-4,6-dehydratase, EC 4.2.1.46
   dTDP-alpha-D-glucose -> dTDP-4-dehydro-6-deoxy-alpha-D-glucopyranose + H2O  (system)
   Genes: g0574

dTDP-L-mycarose biosynthesis
1. glucose-1-phosphate thymidylyltransferase;dTDP-glucose pyrophosphorylase, EC 2.7.7.24
   alpha-D-glucopyranose 1-phosphate + H+ + dTTP -> dTDP-alpha-D-glucose + diphosphate  (system)
   Genes: g0572
2. dTDP-glucose 4,6-dehydratase;dTDP-D-glucose 4,6-dehydratase;dTDP-glucose-4,6-dehydratase, EC 4.2.1.46
   dTDP-alpha-D-glucose -> dTDP-4-dehydro-6-deoxy-alpha-D-glucopyranose + H2O  (system)
   Genes: g0574

dTDP-6-deoxy-alpha-D-allose biosynthesis
1. glucose-1-phosphate thymidylyltransferase;dTDP-glucose pyrophosphorylase, EC 2.7.7.24
   alpha-D-glucopyranose 1-phosphate + H+ + dTTP -> dTDP-alpha-D-glucose + diphosphate  (system)
   Genes: g0572
2. dTDP-glucose 4,6-dehydratase;dTDP-D-glucose 4,6-dehydratase;dTDP-glucose-4,6-dehydratase, EC 4.2.1.46
   dTDP-alpha-D-glucose -> dTDP-4-dehydro-6-deoxy-alpha-D-glucopyranose + H2O  (system)
   Genes: g0574

dTDP-alpha-D-mycaminose biosynthesis
1. glucose-1-phosphate thymidylyltransferase;dTDP-glucose pyrophosphorylase, EC 2.7.7.24
   alpha-D-glucopyranose 1-phosphate + H+ + dTTP -> dTDP-alpha-D-glucose + diphosphate  (system)
   Genes: g0572
2. dTDP-glucose 4,6-dehydratase;dTDP-D-glucose 4,6-dehydratase;dTDP-glucose-4,6-dehydratase, EC 4.2.1.46
   dTDP-alpha-D-glucose -> dTDP-4-dehydro-6-deoxy-alpha-D-glucopyranose + H2O  (system)
   Genes: g0574

dTDP-3-acetamido-3,6-dideoxy-alpha-D-glucose biosynthesis
1. glucose-1-phosphate thymidylyltransferase;dTDP-glucose pyrophosphorylase, EC 2.7.7.24
   alpha-D-glucopyranose 1-phosphate + H+ + dTTP -> dTDP-alpha-D-glucose + diphosphate  (system)
   Genes: g0572
2. dTDP-glucose 4,6-dehydratase;dTDP-D-glucose 4,6-dehydratase;dTDP-glucose-4,6-dehydratase, EC 4.2.1.46
   dTDP-alpha-D-glucose -> dTDP-4-dehydro-6-deoxy-alpha-D-glucopyranose + H2O  (system)
   Genes: g0574

dTDP-N-acetylviosamine biosynthesis
1. glucose-1-phosphate thymidylyltransferase;dTDP-glucose pyrophosphorylase, EC 2.7.7.24
   alpha-D-glucopyranose 1-phosphate + H+ + dTTP -> dTDP-alpha-D-glucose + diphosphate  (system)
   Genes: g0572
2. dTDP-glucose 4,6-dehydratase;dTDP-D-glucose 4,6-dehydratase;dTDP-glucose-4,6-dehydratase, EC 4.2.1.46
   dTDP-alpha-D-glucose -> dTDP-4-dehydro-6-deoxy-alpha-D-glucopyranose + H2O  (system)
   Genes: g0574

dTDP-D-beta-fucofuranose biosynthesis
1. glucose-1-phosphate thymidylyltransferase;dTDP-glucose pyrophosphorylase, EC 2.7.7.24
   alpha-D-glucopyranose 1-phosphate + H+ + dTTP -> dTDP-alpha-D-glucose + diphosphate  (system)
   Genes: g0572
2. dTDP-glucose 4,6-dehydratase;dTDP-D-glucose 4,6-dehydratase;dTDP-glucose-4,6-dehydratase, EC 4.2.1.46
   dTDP-alpha-D-glucose -> dTDP-4-dehydro-6-deoxy-alpha-D-glucopyranose + H2O  (system)
   Genes: g0574

dTDP-3-acetamido-alpha-D-fucose biosynthesis
1. glucose-1-phosphate thymidylyltransferase;dTDP-glucose pyrophosphorylase, EC 2.7.7.24
   alpha-D-glucopyranose 1-phosphate + H+ + dTTP -> dTDP-alpha-D-glucose + diphosphate  (system)
   Genes: g0572
2. dTDP-glucose 4,6-dehydratase;dTDP-D-glucose 4,6-dehydratase;dTDP-glucose-4,6-dehydratase, EC 4.2.1.46
   dTDP-alpha-D-glucose -> dTDP-4-dehydro-6-deoxy-alpha-D-glucopyranose + H2O  (system)
   Genes: g0574

daunorubicin biosynthesis
1. 3,5,7,9,11,13,15,17,19-nonaoxohenicosanoate reductase
   3,5,7,9,11,13,15,17,19-nonaoxohenicosanoyl-[acp] + NADPH + H+ -> 9-hydroxy-3,5,7,11,13,15,17,19-octaoxohenicosanoyl-[acp] + NADP+  (system)
   Genes: g0530

aclacinomycin biosynthesis
1. 3,5,7,9,11,13,15,17,19-nonaoxohenicosanoate reductase
   3,5,7,9,11,13,15,17,19-nonaoxohenicosanoyl-[acp] + NADPH + H+ -> 9-hydroxy-3,5,7,11,13,15,17,19-octaoxohenicosanoyl-[acp] + NADP+  (system)
   Genes: g0530

guanylyl molybdenum cofactor biosynthesis
1. molybdenum cofactor guanylyltransferase, EC 2.7.7.77
   MoO2-molybdopterin cofactor + GTP + H+ -> guanylyl molybdenum cofactor + diphosphate  (system)
   Genes: g1427

DIBOA-glucoside biosynthesis
1. Indole-3-glycerol phosphate lyase;;indoleglycerol phosphate aldolase;indole-3-glycerol phosphate lyase, EC 4.1.2.8
   (1S,2R)-1-C-(indol-3-yl)glycerol 3-phosphate <-> D-glyceraldehyde 3-phosphate + indole  (system)
   Genes: g0783 or g3637

demethylmenaquinol-8 biosynthesis I
1. 1,4-dihydroxy-2-naphthoate octaprenyltransferase, EC 2.5.1.74
   1,4-dihydroxy-2-naphthoate + all-trans-octaprenyl diphosphate + H+ -> CO2 + demethylmenaquinol-8 + diphosphate  (system)
   Genes: g0140

L-alanine degradation II (to D-lactate)
1. alanine aminotransferase;alanine:2-oxoglutarate aminotransferase;alanine transaminase;glutamatemdashpyruvate aminotransferase;L-alanine:2-oxoglutarate aminotransferase, EC 2.6.1.2
   2-oxoglutarate + L-alanine <-> L-glutamate + pyruvate  (system)
   Genes: g3101
2. D-lactate dehydrogenase, EC 1.1.1.28
   NADH + H+ + pyruvate -> (R)-lactate + NAD+  (system)
   Genes: g1776

vancomycin resistance I
1. D-lactate dehydrogenase, EC 1.1.1.28
   NADH + H+ + pyruvate -> (R)-lactate + NAD+  (system)
   Genes: g1776

polymyxin resistance
1. UDP-beta-L-threo-pentapyranos-4-ulose aminotransferase;UDP-4-amino-4-deoxy-L-arabinose aminotransferase, EC 2.6.1.92, 2.6.1.87
   2-oxoglutarate + UDP-4-amino-4-deoxy-beta-L-arabinopyranose <-> UDP-beta-L-threo-pentapyranos-4-ulose + L-glutamate  (system)
   Genes: g1348

archaetidylserine and archaetidylethanolamine biosynthesis
1. unsaturated archaetidylserine synthase, EC 2.7.8.38
   unsaturated CDP-archaeol + L-serine -> CMP + unsaturated archaetidylserine + H+  (system)
   Genes: g1280
   Evidence: PMID 10960477, 12562787
2. saturated archaetidylserine synthase, EC 2.7.8.38
   saturated CDP-archaeol + L-serine -> CMP + saturated archaetidylserine + H+  (system)
   Genes: g1280
   Evidence: PMID 10960477, 12562787

acrylate degradation
1. 3-hydroxypropionate dehydrogenase;3-hydroxypropanonate dehydrogenase, EC 1.1.1.59
   3-hydroxypropanoate + NAD+ -> 3-oxopropanoate + NADH + H+  (system)
   Genes: g0883
2. malonate-semialdehyde dehydrogenase, EC 1.2.1.18
   CoA + 3-oxopropanoate + NAD(P)+ -> acetyl-CoA + CO2 + NADH-P-OR-NOP  (system)
   Genes: g0884 or g1455 or g1505

phosphatidate metabolism, as a signaling molecule
1. diacylglycerol kinase, EC 2.7.1.107
   ATP + 1,2-Diacyl-sn-glycerol -> ADP + 1-acyl-2-hexadecenoyl-sn-glycero-3-phosphate + H+  (system)
   Genes: g1217

guanosine deoxyribonucleotides de novo biosynthesis I
1. dGDP kinase, EC 2.7.4.6
   ATP + dGDP -> ADP + dGTP  (system)
   Genes: g1134 or g2611

guanosine deoxyribonucleotides de novo biosynthesis II
1. 2'-deoxyguanosine 5'-diphosphate:oxidized NrdH glutaredoxin-like protein oxidoreductase;GDP reductase, EC 1.17.4.1
   GDP + Reduced-NrdH-Proteins -> dGDP + Oxidized-NrdH-Proteins + H2O  (system)
   Genes: g0304
2. dGDP kinase, EC 2.7.4.6
   ATP + dGDP -> ADP + dGTP  (system)
   Genes: g1134 or g2611

3-dimethylallyl-4-hydroxybenzoate biosynthesis
1. 3-dimethylallyl-4-hydroxyphenylpyruvate oxygenase, EC 1.13.11.83
   3-dimethylallyl-4-hydroxyphenylpyruvate + oxygen -> CO2 + 3-dimethylallyl-4-hydroxymandelate  (system)
   Genes: g3621
   Evidence: PMID 12777382
2. 3-dimethylallyl-4-hydroxymandelate oxygenase, EC 1.13.12.23
   3-dimethylallyl-4-hydroxymandelate + oxygen -> CO2 + 3-dimethylallyl-4-hydroxybenzoate + H2O  (system)
   Genes: g3621

4-chlorocatechol degradation
1. chloromuconate cycloisomerase;3-chloro-cis,cis-muconate cycloisomerase;2-chloro-2,5-dihydro-5-oxofuran-2-acetate lyase (decyclizing);3-chloro-cis,cis-muconate dehalogenase, EC 5.5.1.7
   (2R)-2-chloro-2,5-dihydro-5-oxofuran-2-acetate <-> 3-chloro-cis,cis-muconate + H+  (system)
   Genes: g1609

chlorosalicylate degradation
1. chloromuconate cycloisomerase;3-chloro-cis,cis-muconate cycloisomerase;2-chloro-2,5-dihydro-5-oxofuran-2-acetate lyase (decyclizing);3-chloro-cis,cis-muconate dehalogenase, EC 5.5.1.7
   (2R)-2-chloro-2,5-dihydro-5-oxofuran-2-acetate <-> 3-chloro-cis,cis-muconate + H+  (system)
   Genes: g1609

3-dehydroquinate biosynthesis I
1. 3-deoxy-7-phosphoheptulonate synthase;DAHP synthase, EC 2.5.1.54
   D-erythrose 4-phosphate + phosphoenolpyruvate + H2O <-> 3-deoxy-D-arabino-heptulosonate 7-phosphate + phosphate  (system)
   Genes: g0290 or g2486
2. 3-dehydroquinate synthase, EC 4.2.3.4
   3-deoxy-D-arabino-heptulosonate 7-phosphate -> 3-dehydroquinate + phosphate  (system)
   Genes: g2683

adenosine deoxyribonucleotides de novo biosynthesis II
1. 2'-deoxyadenosine 5'-diphosphate:oxidized NrdH glutaredoxin-like protein oxidoreductase;ADP reductase, EC 1.17.4.1
   ADP + Reduced-NrdH-Proteins -> dADP + Oxidized-NrdH-Proteins + H2O  (system)
   Genes: g0304
2. dADP kinase, EC 2.7.4.6
   ATP + dADP -> ADP + dATP  (system)
   Genes: g2611

adenosine deoxyribonucleotides de novo biosynthesis
1. dADP kinase, EC 2.7.4.6
   ATP + dADP -> ADP + dATP  (system)
   Genes: g2611

xylitol degradation
1. D-xylitol dehydrogenase;NAD-xylitol dehydrogenase;NAD+-dependent xylitol dehydrogenase;NAD-dependent xylitol dehydrogenase, EC 1.1.1.9
   NAD+ + xylitol <-> D-xylulose + NADH + H+  (system)
   Genes: g3531
2. D-xylulokinase;xylulose kinase;D-xyulokinase;D-xylulose kinase, EC 2.7.1.17
   ATP + D-xylulose -> ADP + H+ + D-xylulose 5-phosphate  (system)
   Genes: g3007

N6-L-threonylcarbamoyladenosine37-modified tRNA biosynthesis
1. threonylcarbamoyl-AMP synthase, EC 2.7.7.87
   ATP + hydrogencarbonate + L-threonine <-> (L-threonylcarbamoyl)adenylate + diphosphate + H2O  (system)
   Genes: g2579 or g2724
   Evidence: PMID 23072323
2. N6-L-threonylcarbamoyladenine synthase, EC 2.3.1.234
   (L-threonylcarbamoyl)adenylate + 16S -rRNA adenine -> AMP + N6-L-threonylcarbamoyladenine37-tRNAs  (system)
   Genes: g0434 or g0979 or g1133

pyrimidine ribonucleosides salvage I
1. cytidine deaminase, EC 3.5.4.5
   cytidine + H+ + H2O -> ammonium + uridine  (system)
   Genes: g2887

pyrimidine ribonucleosides degradation
1. cytidine deaminase, EC 3.5.4.5
   cytidine + H+ + H2O -> ammonium + uridine  (system)
   Genes: g2887

pyrimidine ribonucleosides salvage II
1. cytidine deaminase, EC 3.5.4.5
   cytidine + H+ + H2O -> ammonium + uridine  (system)
   Genes: g2887

pyrimidine deoxyribonucleosides salvage
1. 2'-deoxycytidine deaminase, EC 3.5.4.5
   2'-deoxycytidine + H+ + H2O -> ammonium + 2'-deoxyuridine  (system)
   Genes: g2887
2. dTMP synthase;thymidylate synthase;5,10-methylenetetrahydrofolate:dUMP C-methyltransferase, EC 2.1.1.45
   dUMP + (-)CH2H4folate -> DIHYDROFOLATE-GLU-N + dTMP  (system)
   Genes: g0598

pyrimidine ribonucleosides salvage III
1. cytosine deaminase, EC 3.5.4.1
   cytosine + H+ + H2O -> ammonium + uracil  (system)
   Genes: g1441

pyrimidine nucleobases salvage II
1. cytosine deaminase, EC 3.5.4.1
   cytosine + H+ + H2O -> ammonium + uracil  (system)
   Genes: g1441

homocysteine and cysteine interconversion
1. cystathionine beta-lyase;L-cystathionine beta-lyase, EC 4.4.1.13
   L-cystathionine + H2O -> ammonium + L-homocysteine + pyruvate  (system)
   Genes: g2339

UTP and CTP dephosphorylation I
1. CTP synthetase;CTP synthase, EC 6.3.4.2
   ATP + L-glutamine + UTP + H2O -> ADP + CTP + L-glutamate + 2 H+ + phosphate  (system)
   Genes: g2688

UTP and CTP dephosphorylation II
1. CTP synthetase;CTP synthase, EC 6.3.4.2
   ATP + L-glutamine + UTP + H2O -> ADP + CTP + L-glutamate + 2 H+ + phosphate  (system)
   Genes: g2688

creatinine degradation I
1. creatininase, EC 3.5.2.10
   creatinine + H2O <-> creatine  (system)
   Genes: g2949
2. sarcosine oxidase, EC 1.5.3.1
   oxygen + sarcosine + H2O -> formaldehyde + glycine + hydrogen peroxide  (system)
   Genes: g2360 or g2361 or g2362 or g2363

superpathway of adenosylcobalamin salvage from cobinamide II
1. adenosylcobinamide-phosphate synthase, EC 6.3.1.10
   ATP + adenosylcobyrate + (R)-1-amino-2-propanol O-2-phosphate -> adenosyl-cobinamide phosphate + ADP + H+ + phosphate  (system)
   Genes: g3437
2. adenosylcobinamide-phosphate guanylyltransferase;GTP:adenosylcobinamide-phosphate guanylyltransferase;cobinamide phosphate guanylyltransferase, EC 2.7.7.62
   adenosyl-cobinamide phosphate + GTP + H+ -> adenosylcobinamide-GDP + diphosphate  (system)
   Genes: g3439

adenosylcobinamideGDP salvage from cobinamide II
1. adenosylcobinamide-phosphate synthase, EC 6.3.1.10
   ATP + adenosylcobyrate + (R)-1-amino-2-propanol O-2-phosphate -> adenosyl-cobinamide phosphate + ADP + H+ + phosphate  (system)
   Genes: g3437
2. adenosylcobinamide-phosphate guanylyltransferase;GTP:adenosylcobinamide-phosphate guanylyltransferase;cobinamide phosphate guanylyltransferase, EC 2.7.7.62
   adenosyl-cobinamide phosphate + GTP + H+ -> adenosylcobinamide-GDP + diphosphate  (system)
   Genes: g3439

superpathway of adenosylcobalamin salvage from cobinamide I
1. ATP:adenosylcobinamide phosphotransferase, EC 2.7.1.156
   adenosylcobinamide + ATP -> adenosyl-cobinamide phosphate + ADP + H+  (system)
   Genes: g3439
2. adenosylcobinamide-phosphate guanylyltransferase;GTP:adenosylcobinamide-phosphate guanylyltransferase;cobinamide phosphate guanylyltransferase, EC 2.7.7.62
   adenosyl-cobinamide phosphate + GTP + H+ -> adenosylcobinamide-GDP + diphosphate  (system)
   Genes: g3439

adenosylcobinamide-GDP salvage from cobinamide I
1. ATP:adenosylcobinamide phosphotransferase, EC 2.7.1.156
   adenosylcobinamide + ATP -> adenosyl-cobinamide phosphate + ADP + H+  (system)
   Genes: g3439
2. adenosylcobinamide-phosphate guanylyltransferase;GTP:adenosylcobinamide-phosphate guanylyltransferase;cobinamide phosphate guanylyltransferase, EC 2.7.7.62
   adenosyl-cobinamide phosphate + GTP + H+ -> adenosylcobinamide-GDP + diphosphate  (system)
   Genes: g3439

dimethylsulfoniopropanoate degradation III (demethylation)
1. dimethylsulfoniopropionate demethylase, EC 2.1.1.269
   dimethylsulfoniopropanoate + H4PteGlun -> 5-METHYL-THF-GLU-N + 3-(methylsulfanyl)propanoate + H+  (system)
   Genes: g2503
   Evidence: PMID 17068264, 22162093

polybrominated dihydroxylated diphenyl ethers biosynthesis
1. chorismate lyase, EC 4.1.3.40
   chorismate -> 4-Hydroxybenzoate + pyruvate  (system)
   Genes: g1847

spongiadioxin C biosynthesis
1. chorismate lyase, EC 4.1.3.40
   chorismate -> 4-Hydroxybenzoate + pyruvate  (system)
   Genes: g1847

polybrominated phenols biosynthesis
1. chorismate lyase, EC 4.1.3.40
   chorismate -> 4-Hydroxybenzoate + pyruvate  (system)
   Genes: g1847

p-HBAD biosynthesis
1. chorismate lyase, EC 4.1.3.40
   chorismate -> 4-Hydroxybenzoate + pyruvate  (system)
   Genes: g1847
2. O-methyl-4-O-(alpha-L-rhamnopyranosyl)-hydroxybenzoate 2'-O-methyltransferase
   4-O-(alpha-L-rhamnopyranosyl)-hydroxybenzoate methyl ester + S-Adenosyl-L-methionine -> S-adenosyl-L-homocysteine + p-HBAD-I + H+  (system)
   Genes: g1346